One subsystem of panMegasphaera_elsdenii (korem-lab/pymgpipe), a genome-scale metabolic model of Megasphaera elsdenii: 11 reactions and 13 genes.

reaction | equation | compartment | EC | gene rule | PMID
4-amino-5-hydroxymethyl-2-methylpyrimidine synthetase | 5-amino-1-(5-phospho-D-ribosyl)imidazole + Water → 4-Amino-5-hydroxymethyl-2-methylpyrimidine + glycolaldehyde + 0.5 O2 + hydrogenphosphate | cytosol | - | - | -
hydroxymethylpyrimidine kinase (ATP) | 4-Amino-5-hydroxymethyl-2-methylpyrimidine + ATP → 4-Amino-2-methyl-5-phosphomethylpyrimidine + ADP + proton | cytosol | 2.7.1.49 | g.28311.CDS.1096 | -
phosphomethylpyrimidine kinase | 4-Amino-2-methyl-5-phosphomethylpyrimidine + ATP → 2-Methyl-4-amino-5-hydroxymethylpyrimidine diphosphate + ADP | cytosol | 2.7.4.7 | 907.4.1095_18.peg | -
thiamine-phosphate diphosphorylase | 2-Methyl-4-amino-5-hydroxymethylpyrimidine diphosphate + 4-Methyl-5-(2-phosphoethyl)-thiazole + proton → Diphosphate + Thiamin monophosphate | cytosol | 2.5.1.3 | g.28311.CDS.739 or g.28311.CDS.272 | -
thiamine-phosphate kinase | ATP + Thiamin monophosphate → ADP + Thiamine diphosphate | cytosol | 2.7.4.16 | g.28311.CDS.1217 | -
Thiamine-phosphate diphosphorylase | 2-Methyl-4-amino-5-hydroxymethylpyrimidine diphosphate + 4-Methyl-5-[2-(phosphonooxy)ethyl]-1,3-thiazole-2-carboxylate + 2 proton ⇌ Carbon dioxide + Diphosphate + Thiamin monophosphate | cytosol | - | 907.4.338_5.peg | -
4-amino-2-methyl-5-phosphomethylpyrimidine synthetase | 5-amino-1-(5-phospho-D-ribosyl)imidazole + Water + Nicotinamide adenine dinucleotide → 4-Amino-2-methyl-5-phosphomethylpyrimidine + 2 Formate + 3 proton + Nicotinamide adenine dinucleotide - reduced | cytosol | - | - | -
Thiazole synthase | 1-deoxy-D-xylulose 5-phosphate + Iminoglycine + Thiocarboxy-[ThiS protein] ⇌ 2-[(2R,5Z)-2-Carboxy-4-methylthiazol-5(2H)-ylidene]ethyl phosphate + 2 Water + proton + [ThiS protein] | cytosol | - | 907.4.686.peg | -
hydroxyethylthiazole kinase | 4-Methyl-5-(2-hydroxyethyl)-thiazole + ATP → 4-Methyl-5-(2-phosphoethyl)-thiazole + ADP + proton | cytosol | 2.7.1.50 | g.28311.CDS.773 or g.28311.CDS.442 | -
thiazole phosphate synthesis | ATP + L-cysteine + 1-deoxy-D-xylulose 5-phosphate + L-tyrosine → 4-Hydroxy-benzyl alcohol + 4-Methyl-5-(2-phosphoethyl)-thiazole + L-alanine + AMP + Carbon dioxide + Water + proton + Diphosphate | cytosol | - | g.28311.CDS.592 and g.28311.CDS.411 and (g.28311.CDS.493 or g.28311.CDS.1909) and unknown genes | -
thiamine kinase | ATP + Thiamin → ADP + proton + Thiamin monophosphate | cytosol | 2.7.1.89 | - | -

Subsystem: Thiamine metabolism